AGORA2 Staphylococcus aureus subsp aureus 21310: Pyrimidine synthesis
Organism: Staphylococcus aureus subsp aureus 21310
23 reactions and 14 genes.

1. Carbamoyl-Phosphate Synthase (Glutamine-Hydrolysing) (CBPS), EC 6.3.5.5
   2 ATP + L-glutamine + H2O + Bicarbonate => 2 ADP + Carbamoyl phosphate + L-glutamate + 2 H+ + phosphate  (cytosol)
   Genes: 904760.3.122_1.peg or 904760.3.123_4.peg

2. aspartate carbamoyltransferase (ASPCT), EC 2.1.3.2
   L-aspartate + Carbamoyl phosphate => N-Carbamoyl-L-aspartate + H+ + phosphate  (cytosol)
   Genes: 904760.3.125_5.peg

3. Dihydroorotase (DHORTS), EC 3.5.2.3
   (S)-dihydroorotate + H2O <=> N-Carbamoyl-L-aspartate + H+  (cytosol)
   Genes: 904760.3.124_6.peg

4. CTP Synthase (Glutamine) (CTPS2), EC 6.3.4.2
   ATP + L-glutamine + H2O + UTP => ADP + CTP + L-glutamate + 2 H+ + phosphate  (cytosol)
   Genes: 904760.3.1577_19.peg

5. dihydoorotic acid dehydrogenase (quinone8) (DHORD2), EC 1.3.5.2
   (S)-dihydroorotate + Ubiquinone-8 => Orotate + Ubiquinol-8  (cytosol)
   Genes: 904760.3.1472_7.peg

6. Orotidine-5-phosphate pyrophosphate phosphoribosyltransferase (OROTPT), EC 2.4.2.10
   Orotate + 5-Phospho-alpha-D-ribose 1-diphosphate => Orotidine 5-phosphate + Diphosphate  (cytosol)
   Genes: 904760.3.120_13.peg

7. Orotidine-5-Phosphate Decarboxylase (OMPDC), EC 4.1.1.23
   H+ + Orotidine 5-phosphate => CO2 + UMP  (cytosol)
   Genes: 904760.3.121_14.peg

8. dihydroorotic acid (menaquinone-8) (DHORD5), EC 1.3.5.2
   (S)-dihydroorotate + Menaquinone 8 => Menaquinol 8 + Orotate  (cytosol)
   Genes: 904760.3.1472_7.peg

9. Uridine Kinase (ATP:Uridine) (URIK1), EC 2.7.1.213, 2.7.1.48
   ATP + Uridine => ADP + H+ + UMP  (cytosol)
   Genes: SA21310_RS13935

10. cytidine kinase (dCTP:Cytidine) (URIK10), EC 2.7.1.48
   Cytidine + dCTP => CMP + dCDP + H+  (cytosol)
   Genes: SA21310_RS13935

11. cytidine kinase (dUTP:Cytidine) (URIK11), EC 2.7.1.48
   Cytidine + dUTP => CMP + dUDP + H+  (cytosol)
   Genes: SA21310_RS13935

12. cytidine kinase (dATP:Cytidine) (URIK12), EC 2.7.1.48
   Cytidine + dATP => CMP + dADP + H+  (cytosol)
   Genes: SA21310_RS13935

13. cytidine kinase (dGTP:Cytidine) (URIK13), EC 2.7.1.48
   Cytidine + dGTP => CMP + dGDP + H+  (cytosol)
   Genes: SA21310_RS13935

14. cytidine kinase (dTTP:Cytidine) (URIK14), EC 2.7.1.48
   Cytidine + dTTP => CMP + dTDP + H+  (cytosol)
   Genes: SA21310_RS13935

15. uridine kinase (GTP:Uridine) (URIK2), EC 2.7.1.48
   GTP + Uridine => GDP + H+ + UMP  (cytosol)
   Genes: SA21310_RS13935

16. uridine kinase (ITP:Uridine) (URIK3), EC 2.7.1.48
   ITP(3-) + Uridine => H+ + IDP(3-) + UMP  (cytosol)
   Genes: SA21310_RS13935

17. uridine kinase (UTP:Uridine) (URIK4), EC 2.7.1.48
   Uridine + UTP => H+ + UDP + UMP  (cytosol)
   Genes: SA21310_RS13935

18. uridine kinase (dCTP:Uridine) (URIK5), EC 2.7.1.48
   dCTP + Uridine => dCDP + H+ + UMP  (cytosol)
   Genes: SA21310_RS13935

19. uridine kinase (dUTP:Uridine) (URIK6), EC 2.7.1.48
   dUTP + Uridine => dUDP + H+ + UMP  (cytosol)
   Genes: SA21310_RS13935

20. uridine kinase (dATP:Uridine) (URIK7), EC 2.7.1.48
   dATP + Uridine => dADP + H+ + UMP  (cytosol)
   Genes: SA21310_RS13935

21. uridine kinase (dGTP:Uridine) (URIK8), EC 2.7.1.48
   dGTP + Uridine => dGDP + H+ + UMP  (cytosol)
   Genes: SA21310_RS13935

22. uridine kinase (dTTP:Uridine) (URIK9), EC 2.7.1.48
   dTTP + Uridine => dTDP + H+ + UMP  (cytosol)
   Genes: SA21310_RS13935

23. yUMP synthetase (YUMPS), EC 4.2.1.70
   alpha-D-Ribose 5-phosphate + uracil <=> H2O + Pseudouridine 5-phosphate  (cytosol)
   Genes: (SA21310_RS16710 and SA21310_RS04455) or (SA21310_RS09245 and unknown genes and SA21310_RS04825 and SA21310_RS14575)

Genes: 904760.3.125_5.peg, 904760.3.122_1.peg, 904760.3.123_4.peg, 904760.3.1577_19.peg, 904760.3.1472_7.peg, 904760.3.124_6.peg, 904760.3.121_14.peg, 904760.3.120_13.peg, SA21310_RS13935, SA21310_RS16710, SA21310_RS04455, SA21310_RS09245, SA21310_RS04825, SA21310_RS14575